Model Exported from COBRA Toolbox (emilpaulitz/PCM): MetaCyc:nitrogen remobilization from senescing leaves
Organism: an organism or community that the file does not name
6 reactions and 4 genes.

- alpha-Ketoglutarate, 2-Oxoglutarate + Glutamine + 2 H+, proton + 2 Reduced ferredoxin + 0.30047 prot_G00511 -> 2 Glutamate + 2 Oxidized ferredoxin in the chloroplast. L-glutamate:ferredoxin oxidoreductase (transaminating) (EC 1.4.7.1), encoded by ATAre_2_2G40050.
- alpha-Ketoglutarate, 2-Oxoglutarate + Glutamine + 2 H+, proton + 2 Reduced ferredoxin + 0.298901 prot_G01383 -> 2 Glutamate + 2 Oxidized ferredoxin in the chloroplast. L-glutamate:ferredoxin oxidoreductase (transaminating) (EC 1.4.7.1), encoded by ATAre_2_5G13040.
- alpha-Ketoglutarate, 2-Oxoglutarate + Glutamine + 2 H+, proton + 2 Reduced ferredoxin + 0.409446 prot_G01264 -> 2 Glutamate + 2 Oxidized ferredoxin in the chloroplast. L-glutamate:ferredoxin oxidoreductase (transaminating) (EC 1.4.7.1), encoded by ATAre_2_5G51770.
- H2O, water + [FA0705] CoA 2:0 [Acetyl coenzyme A] + Oxaloacetate + 0.448082 prot_standard -> H+, proton + Citrate + Coenzyme A in the chloroplast. acetyl-CoA:oxaloacetate C-acetyltransferase (thioester-hydrolysing) (EC 2.3.3.1, 2.3.3.3, 2.3.3.5, 2.3.3.16), no gene assigned.
- Citrate + 4.7337 prot_G00490 -> H2O, water + cis-Aconitate in the chloroplast. citrate hydro-lyase (cis-aconitate-forming) (EC 4.2.1.3), encoded by ATAre_2_2G13680.
- H2O, water + cis-Aconitate + 4.82473 prot_G00490 -> Citrate in the chloroplast. citrate hydro-lyase (cis-aconitate-forming) (reversible) (EC 4.2.1.3), encoded by ATAre_2_2G13680.

Genes: ATAre_2_2G40050, ATAre_2_5G13040, ATAre_2_5G51770, ATAre_2_2G13680